glycogen degradation II in Turicimonas muris
Subsystem of YL45 (AGStecher/OMM12-Resource), a genome-scale metabolic model of Turicimonas muris. It holds 5 reactions and 1 gene.

1. alpha-D-Glucose 1-phosphate 1,6-phosphomutase, EC 5.4.2.2, 2.7.5.1
   Glucose-1-phosphate ⇌ D-glucose-6-phosphate  (cytosol)
   Genes: QQQ97635_1

2. D-Ribose 1,5-phosphomutase, EC 5.4.2.2, 2.7.5.1
   Ribose 1-phosphate ⇌ ribose-5-phosphate  (cytosol)
   Genes: QQQ97635_1

3. alpha-D-Hexose 1-phosphate 1,6-phosphomutase, EC 5.4.2.2, 2.7.5.1
   alpha-D-Hexose 1-phosphate ⇌ alpha-D-Hexose 6-phosphate  (cytosol)
   Genes: QQQ97635_1

4. alpha-D-glucose 1,6-phosphomutase, EC 5.4.2.2, 2.7.5.1
   Glucose-1-phosphate ⇌ beta-D-Glucose 6-phosphate  (cytosol)
   Genes: QQQ97635_1

5. D-Ribose 1,5-phosphomutase, EC 5.4.2.2, 2.7.5.1
   Ribose 1-phosphate ⇌ alpha-D-Ribose 5-phosphate  (cytosol)
   Genes: QQQ97635_1